One subsystem of NT5049 (franciscozorrilla/melanie_screen_GEMs), a genome-scale metabolic model of an organism or community that the file does not name: 5 reactions and 2 genes.
The model file names no subsystems; reactions are grouped by the subsystem or pathway that their identifiers have in BiGG, VMH, KEGG or MetaCyc, so a group may be only a fragment of its pathway.

1. 4 hydroxyphenylacetate 3 monooxygenase FADH2, EC 1.14.14.9
   FADH2 + O2 + 4-Hydroxyphenylacetate -> FAD + H2O + 3-4-Dihydroxyphenylacetate  (cytosol)

2. 3 4 dihydroxyphenylacetate 2 3 dioxygenase, EC 1.13.11.15
   O2 + 3-4-Dihydroxyphenylacetate -> H+ + 2-Hydroxy-5-carboxymethylmuconate-Semialdehyde  (cytosol)
   Genes: NZ_LR699004_1_3828

3. 5 carboxy 2 oxohept 3 enedioate decarboxylation
   H+ + 5-Carboxy-2-oxohept-3-enedioate -> CO2 + 2-Hydroxyhepta-2-4-dienedioate  (cytosol)
   Genes: NZ_LR699004_1_1707

4. 2hh24dd hydratase
   H2O + 2-Hydroxyhepta-2-4-dienedioate -> 4-Hydroxy-2-ketopimelate  (cytosol)

5. 4h2kpi Lyase, EC 4.1.2.52
   4-Hydroxy-2-ketopimelate -> Pyruvate + Succinic semialdehyde  (cytosol)

Subsystem: 4 hydroxyphenylacetate catabolism